# Glutathione metabolism - Exiguobacterium sp. Helios
KEGG pathway exh00480
Organism: Exiguobacterium sp. Helios (Prokaryotes > Bacteria > Bacilli > Exiguobacterium)
Derived from the reference map by orthology, which does not show that the pathway is active here.
Only part of this genome's gene assignments is listed here.
Class: Metabolism > Metabolism of other amino acids

Reactions:
  Glutathione => Glutathione disulfide. Hydrogen peroxide + 2 Glutathione <=> Glutathione disulfide + 2 H2O (R00274, EC 1.11.1.9). Catalysed by glutathione peroxidase: HNY42_08135.
  NADP+ => NADPH. Isocitrate + NADP+ <=> 2-Oxoglutarate + CO2 + NADPH + H+ (R00267, EC 1.1.1.42). Catalysed by isocitrate dehydrogenase: icd (HNY42_12810).
  NADP+ => NADPH. 6-Phospho-D-gluconate + NADP+ <=> D-Ribulose 5-phosphate + CO2 + NADPH + H+ (R01528, EC 1.1.1.44). Catalysed by 6-phosphogluconate dehydrogenase: gnd (HNY42_01015).
  Putrescine => Spermidine. S-Adenosylmethioninamine + Putrescine <=> 5'-Methylthioadenosine + Spermidine (R01920, EC 2.5.1.16). Catalysed by spermidine synthase: speE (HNY42_02735).
  Cadaverine => Aminopropylcadaverine. S-Adenosylmethioninamine + Cadaverine <=> 5'-Methylthioadenosine + Aminopropylcadaverine (R08359, EC 2.5.1.16). Catalysed by spermidine synthase: speE.
